One subsystem of Aliivibrio_sp_A10_bc56_testmultiplegenomes (TheMEMOLab/SalmonMicrobialGenomeAtlas_SMGA), a genome-scale metabolic model of an organism or community that the file does not name: 22 reactions and 15 genes.

1. oxidoreductase
   2-Octaprenyl-3-methyl-6-methoxy-1,4-benzoquinone + NADPH + O2 -> H2O + NADP+ + 2-Octaprenyl-3-methyl-5-hydroxy-6-methoxy-1,4-benzoquinone  (cytosol)
   Genes: Aliivibrio_sp._A10_bc56__testmultiplegenomes.RAST.CDS.1840

2. 3-demethylubiquinone-9 3-o-methyltransferase
   S-Adenosyl-L-methionine + 2-Octaprenyl-3-methyl-5-hydroxy-6-methoxy-1,4-benzoquinone <-> S-Adenosyl-L-homocysteine + Ubiquinone-8  (cytosol)
   Genes: Aliivibrio_sp._A10_bc56__testmultiplegenomes.RAST.CDS.2295 or Aliivibrio_sp._A10_bc56__testmultiplegenomes.RAST.CDS.2295

3. Chorismate pyruvate lyase, EC 4.1.3.40
   chorismate -> 4-hydroxybenzoate + Pyruvate  (cytosol)
   Genes: Aliivibrio_sp._A10_bc56__testmultiplegenomes.RAST.CDS.942

4. Hydroxybenzoate octaprenyltransferase, EC 2.5.1.39
   4-hydroxybenzoate + all-trans-Octaprenyl diphosphate -> 3-Octaprenyl-4-hydroxybenzoate + Diphosphate  (cytosol)
   Genes: Aliivibrio_sp._A10_bc56__testmultiplegenomes.RAST.CDS.941

5. Octaprenyl-hydroxybenzoate decarboxylase, EC 4.1.1.98
   3-Octaprenyl-4-hydroxybenzoate + H+ -> 2-Octaprenylphenol + CO2  (cytosol)
   Genes: Aliivibrio_sp._A10_bc56__testmultiplegenomes.RAST.CDS.1128

6. R04987
   2-Octaprenylphenol + H+ + NADPH + O2 -> 2-Octaprenyl-6-hydroxyphenol + H2O + NADP+  (cytosol)
   Genes: Aliivibrio_sp._A10_bc56__testmultiplegenomes.RAST.CDS.569

7. 2-octaprenyl-6-hydroxyphenol methylase, EC 2.1.1.222
   2-Octaprenyl-6-hydroxyphenol + S-Adenosyl-L-methionine -> 2-Octaprenyl-6-methoxyphenol + S-Adenosyl-L-homocysteine + H+  (cytosol)
   Genes: Aliivibrio_sp._A10_bc56__testmultiplegenomes.RAST.CDS.2295 or Aliivibrio_sp._A10_bc56__testmultiplegenomes.RAST.CDS.2295

8. 2-octaprenyl-6-methoxyphenol hydroxylase (anaerobic)
   2-Octaprenyl-6-methoxyphenol + 2 ATP + 3 H2O + NAD+ -> 2-Octaprenyl-6-methoxy-1,4-benzoquinol + 2 ADP + 3 H+ + NADH + 2 phosphate  (cytosol)

9. 2-Octaprenyl-6-methoxy-benzoquinol methylase, EC 2.1.1.201
   2-Octaprenyl-6-methoxy-1,4-benzoquinol + S-Adenosyl-L-methionine -> 2-Octaprenyl-3-methyl-6-methoxy- 1,4-benzoquinol + S-Adenosyl-L-homocysteine + H+  (cytosol)
   Genes: Aliivibrio_sp._A10_bc56__testmultiplegenomes.RAST.CDS.1115

10. 2-Octaprenyl-3-methyl-6-methoxy-1,4-benzoquinol hydroxylase (anaerobic)
   2-Octaprenyl-3-methyl-6-methoxy- 1,4-benzoquinol + 2 ATP + 3 H2O + NAD+ -> 2-Octaprenyl-3-methyl-5-hydroxy-6-methoxy-1,4-benzoquinol + 2 ADP + 3 H+ + NADH + 2 phosphate  (cytosol)

11. 3-Dimethylubiquinonol 3-methyltransferase, EC 2.1.1.64
   2-Octaprenyl-3-methyl-5-hydroxy-6-methoxy-1,4-benzoquinol + S-Adenosyl-L-methionine -> S-Adenosyl-L-homocysteine + H+ + Ubiquinol-8  (cytosol)
   Genes: Aliivibrio_sp._A10_bc56__testmultiplegenomes.RAST.CDS.2295

12. rxn03396
   2-Octaprenyl-6-methoxyphenol + NADPH + O2 -> 2-Octaprenyl-6-methoxy-1,4-benzoquinone + H2O + H+ + NADP+  (cytosol)
   Genes: Aliivibrio_sp._A10_bc56__testmultiplegenomes.RAST.CDS.570

13. 2-Octaprenylphenol hydroxylase (anaerobic)
   2-Octaprenylphenol + 2 ATP + 3 H2O + NAD+ -> 2-Octaprenyl-6-hydroxyphenol + 2 ADP + 3 H+ + NADH + 2 phosphate  (cytosol)

14. isochorismate synthase, EC 5.4.4.2
   chorismate <-> Isochorismate  (cytosol)
   Genes: Aliivibrio_sp._A10_bc56__testmultiplegenomes.RAST.CDS.164 or Aliivibrio_sp._A10_bc56__testmultiplegenomes.RAST.CDS.164

15. 2-succinyl-5-enolpyruvyl-6-hydroxy-3-cyclohexene-1-carboxylic-acid synthase
   2-Oxoglutarate + H+ + Isochorismate -> 2-Succinyl-5-enolpyruvyl-6-hydroxy-3-cyclohexene-1-carboxylate + CO2  (cytosol)
   Genes: Aliivibrio_sp._A10_bc56__testmultiplegenomes.RAST.CDS.163

16. 2-succinyl-6-hydroxy-2,4-cyclohexadiene-1-carboxylate synthase, EC 4.2.99.20
   2-Succinyl-5-enolpyruvyl-6-hydroxy-3-cyclohexene-1-carboxylate -> 2-Succinyl-6-hydroxy-2,4-cyclohexadiene-1-carboxylate + Pyruvate  (cytosol)
   Genes: Aliivibrio_sp._A10_bc56__testmultiplegenomes.RAST.CDS.162

17. O-succinylbenzoate-CoA synthase, EC 4.2.1.113
   2-Succinyl-6-hydroxy-2,4-cyclohexadiene-1-carboxylate -> H2O + o-Succinylbenzoate  (cytosol)
   Genes: Aliivibrio_sp._A10_bc56__testmultiplegenomes.RAST.CDS.160

18. o-succinylbenzoate-CoA ligase, EC 6.2.1.26
   ATP + CoA + o-Succinylbenzoate -> AMP + Diphosphate + O-Succinylbenzoyl-CoA  (cytosol)
   Genes: Aliivibrio_sp._A10_bc56__testmultiplegenomes.RAST.CDS.159

19. 1,4-dihydroxy-2-naphthoyl-CoA synthase
   H+ + O-Succinylbenzoyl-CoA -> 1,4-Dihydroxy-2-naphthoyl-CoA + H2O  (cytosol)
   Genes: Aliivibrio_sp._A10_bc56__testmultiplegenomes.RAST.CDS.161

20. naphthoate synthase, EC 4.1.3.36
   O-Succinylbenzoyl-CoA -> CoA + 1,4-Dihydroxy-2-naphthoate  (cytosol)
   Genes: Aliivibrio_sp._A10_bc56__testmultiplegenomes.RAST.CDS.161

21. 1,4-dihydroxy-2-naphthoate octaprenyltransferase, EC 2.5.1.74
   1,4-Dihydroxy-2-naphthoate + H+ + all-trans-Octaprenyl diphosphate -> 2-Demethylmenaquinol 8 + CO2 + Diphosphate  (cytosol)
   Genes: Aliivibrio_sp._A10_bc56__testmultiplegenomes.RAST.CDS.1271

22. S-adenosylmethione:2-demthylmenaquinole methyltransferase (menaquinone 8), EC 2.1.1.163
   2-Demethylmenaquinol 8 + S-Adenosyl-L-methionine -> S-Adenosyl-L-homocysteine + H+ + Menaquinol 8  (cytosol)
   Genes: Aliivibrio_sp._A10_bc56__testmultiplegenomes.RAST.CDS.1115

Genes: Aliivibrio_sp._A10_bc56__testmultiplegenomes.RAST.CDS.1840, Aliivibrio_sp._A10_bc56__testmultiplegenomes.RAST.CDS.1115, Aliivibrio_sp._A10_bc56__testmultiplegenomes.RAST.CDS.942, Aliivibrio_sp._A10_bc56__testmultiplegenomes.RAST.CDS.1271, Aliivibrio_sp._A10_bc56__testmultiplegenomes.RAST.CDS.161, Aliivibrio_sp._A10_bc56__testmultiplegenomes.RAST.CDS.2295, Aliivibrio_sp._A10_bc56__testmultiplegenomes.RAST.CDS.941, Aliivibrio_sp._A10_bc56__testmultiplegenomes.RAST.CDS.164, Aliivibrio_sp._A10_bc56__testmultiplegenomes.RAST.CDS.569, Aliivibrio_sp._A10_bc56__testmultiplegenomes.RAST.CDS.1128, Aliivibrio_sp._A10_bc56__testmultiplegenomes.RAST.CDS.570, Aliivibrio_sp._A10_bc56__testmultiplegenomes.RAST.CDS.163, Aliivibrio_sp._A10_bc56__testmultiplegenomes.RAST.CDS.162, Aliivibrio_sp._A10_bc56__testmultiplegenomes.RAST.CDS.159, Aliivibrio_sp._A10_bc56__testmultiplegenomes.RAST.CDS.160

Subsystem: Ubiquinone and other terpenoid-quinone biosynthesis